One subsystem of AGORA2 Escherichia coli TW10828, a genome-scale metabolic model of Escherichia coli TW10828, version 2.01: 12 reactions and 10 genes.

reaction | equation | compartment | EC | gene rule | PMID
3-methyl-2-oxobutanoate hydroxymethyltransferase | 3-methyl-2-oxobutanoate + H2O + 5,10-Methylenetetrahydrofolate → 2-Dehydropantoate + 5,6,7,8-Tetrahydrofolate | cytosol | 2.1.2.11 | 913089.3.3075.peg | -
2-dehydropantoate 2-reductase | 2-Dehydropantoate + H+ + NADPH → NADP+ + (R)-Pantoate | cytosol | 1.1.1.169 | 913089.3.313.peg | -
pantothenate synthase | beta-alanine + ATP + (R)-Pantoate → AMP + H+ + (R)-Pantothenate + Diphosphate | cytosol | 6.3.2.1 | 913089.3.3076.peg | -
Pantothenate Kinase | ATP + (R)-Pantothenate → D-4-Phosphopantothenate + ADP + H+ | cytosol | 2.7.1.33 | 913089.3.4498_7.peg | -
Phosphopantothenate-Cysteine Ligase | D-4-Phosphopantothenate + ATP + L-cysteine → N-((R)-4-Phosphopantothenoyl)-L-cysteine + AMP + H+ + Diphosphate | cytosol | 6.3.2.-, 6.3.2.5 | TW10828_RS0104965 | -
Phosphopantothenoylcysteine Decarboxylase | N-((R)-4-Phosphopantothenoyl)-L-cysteine + H+ → CO2 + Pantetheine 4-phosphate | cytosol | 4.1.1.36 | 913089.3.974.peg | -
Phosphopantetheine Adenylyltransferase (Ec 2.7.7.3) | ATP + H+ + Pantetheine 4-phosphate → Dephospho-CoA + Diphosphate | cytosol | - | 913089.3.969_15.peg | -
Dephospho Coenzyme A Kinase | ATP + Dephospho-CoA → ADP + CoA + H+ | cytosol | 2.7.1.24 | 913089.3.3107_12.peg | -
ATP:Pantothenate 4-Phosphotransferase | ATP + pantetheine ⇌ ADP + H+ + Pantetheine 4-phosphate | cytosol | 2.7.1.33 | 913089.3.4498_7.peg | -
(R)-4-Phosphopantothenate:L-Cysteine Ligase Ec:6.3.2.5 | D-4-Phosphopantothenate + CTP + L-cysteine → N-((R)-4-Phosphopantothenoyl)-L-cysteine + CMP + H+ + Diphosphate | cytosol | 6.3.2.5 | 913089.3.974.peg | -
acyl-carrier protein synthase | apoprotein + CoA → acyl carrier protein + H+ + adenosine 3,5-bismonophosphate(4-) | cytosol | 2.7.8.7 | TW10828_RS0111180 | -
[acyl-carrier-protein] phosphodiesterase | acyl carrier protein + H2O → apoprotein + H+ + Pantetheine 4-phosphate | cytosol | 3.1.4.14 | TW10828_RS0101470 | -

Genes: TW10828_RS0111180, TW10828_RS0101470, 913089.3.3107_12.peg, 913089.3.313.peg, 913089.3.3075.peg, 913089.3.3076.peg, 913089.3.4498_7.peg, 913089.3.974.peg, TW10828_RS0104965, 913089.3.969_15.peg

Subsystem: CoA synthesis